# 2-Oxocarboxylic acid metabolism - Chryseobacterium daecheongense
KEGG pathway cdae01210
Organism: Chryseobacterium daecheongense (Prokaryotes > Bacteria > Bacteroidota > Chryseobacterium)
Projected from a reference pathway through KEGG orthologs, so not all of it need apply to this organism.
Class: Pathway map

2-Oxocarboxylic acids, also called 2-oxo acids and alpha-keto acids, are the most elementary set of metabolites that includes pyruvate (2-oxopropanoate), 2-oxobutanoate, oxaloacetate (2-oxosuccinate) and 2-oxoglutarate. This diagram illustrates the architecture of chain extension and modification reaction modules for 2-oxocarboxylic acids. The chain extension module RM001 is a tricarboxylic pathway where acetyl-CoA derived carbon is used to extend the chain length by one. The chain modification modules RM002 (including RM032) and RM033, together with a reductive amination step (RC00006 or RC00036), generate basic and branched-chain amino acids, respectively. The modification module RM030 is used in the biosynthesis of glucosinolates, a class of plant secondary metabolites, for conversion to oxime followed by addition of thio-glucose moiety. Furthermore, the chain extension from 2-oxoadipate to 2-oxosuberate is followed by coenzyme B biosynthesis in methonogenic archaea.

## Valine/isoleucine biosynthesis, pyruvate => valine / 2-oxobutanoate => isoleucine (module M00019, complete in this genome)
1) Pyruvate => (S)-2-Acetolactate. (S)-2-Acetolactate + CO2 <=> 2 Pyruvate (R00226, EC 2.2.1.6). Catalysed by acetolactate synthase I/II/III large subunit: ilvB (MUU74_16790); acetolactate synthase I/III small subunit: MUU74_16785.
2) (S)-2-Acetolactate <=> 3-Hydroxy-3-methyl-2-oxobutanoic acid (R05071, EC 1.1.1.86). Catalysed by ketol-acid reductoisomerase: ilvC (MUU74_16780).
3) 3-Hydroxy-3-methyl-2-oxobutanoic acid => (R)-2,3-Dihydroxy-3-methylbutanoate. (R)-2,3-Dihydroxy-3-methylbutanoate + NADP+ <=> 3-Hydroxy-3-methyl-2-oxobutanoic acid + NADPH + H+ (R04440, EC 1.1.1.86). Catalysed by ketol-acid reductoisomerase: ilvC.
- Alternative to steps 2-3: (S)-2-Acetolactate => (R)-2,3-Dihydroxy-3-methylbutanoate. (R)-2,3-Dihydroxy-3-methylbutanoate + NADP+ <=> (S)-2-Acetolactate + NADPH + H+ (R04439, EC 1.1.1.86). Catalysed by ketol-acid reductoisomerase: ilvC.
4) (R)-2,3-Dihydroxy-3-methylbutanoate => 3-Methyl-2-oxobutanoic acid. (R)-2,3-Dihydroxy-3-methylbutanoate <=> 3-Methyl-2-oxobutanoic acid + H2O (R04441, EC 4.2.1.9). Catalysed by dihydroxy-acid dehydratase: ilvD (MUU74_16795).
5) 3-Methyl-2-oxobutanoic acid <=> L-Valine. L-Valine + 2-Oxoglutarate <=> 3-Methyl-2-oxobutanoic acid + L-Glutamate (R01214, EC 2.6.1.42). Catalysed by branched-chain amino acid aminotransferase: MUU74_14750, ilvE (MUU74_16800).
6) New starting compound: 2-Oxobutanoate => (S)-2-Aceto-2-hydroxybutanoate. Pyruvate + 2-Oxobutanoate <=> (S)-2-Aceto-2-hydroxybutanoate + CO2 (R08648, EC 2.2.1.6). Catalysed by acetolactate synthase I/II/III large subunit: ilvB; acetolactate synthase I/III small subunit: MUU74_16785.
7) (S)-2-Aceto-2-hydroxybutanoate <=> (R)-3-Hydroxy-3-methyl-2-oxopentanoate (R05069, EC 1.1.1.86). Catalysed by ketol-acid reductoisomerase: ilvC.
8) (R)-3-Hydroxy-3-methyl-2-oxopentanoate => (R)-2,3-Dihydroxy-3-methylpentanoate. (R)-2,3-Dihydroxy-3-methylpentanoate + NADP+ <=> (R)-3-Hydroxy-3-methyl-2-oxopentanoate + NADPH + H+ (R05068, EC 1.1.1.86). Catalysed by ketol-acid reductoisomerase: ilvC.
9) (R)-2,3-Dihydroxy-3-methylpentanoate => (S)-3-Methyl-2-oxopentanoic acid. (R)-2,3-Dihydroxy-3-methylpentanoate <=> (S)-3-Methyl-2-oxopentanoic acid + H2O (R05070, EC 4.2.1.9). Catalysed by dihydroxy-acid dehydratase: ilvD.
10) (S)-3-Methyl-2-oxopentanoic acid <=> L-Isoleucine. L-Isoleucine + 2-Oxoglutarate <=> (S)-3-Methyl-2-oxopentanoic acid + L-Glutamate (R02199, EC 2.6.1.42). Catalysed by branched-chain amino acid aminotransferase: MUU74_14750, ilvE.

## Citrate cycle, first carbon oxidation, oxaloacetate => 2-oxoglutarate (module M00010, complete in this genome)
1) Oxaloacetate + Acetyl-CoA => Citrate. Citrate + CoA <=> Acetyl-CoA + H2O + Oxaloacetate (R00351, EC 2.3.3.1). Catalysed by citrate synthase: MUU74_02955.
2) Citrate => Isocitrate. Citrate <=> cis-Aconitate + H2O (R01325, EC 4.2.1.3). Catalysed by aconitate hydratase 2 / 2-methylisocitrate dehydratase: MUU74_06320; aconitate hydratase A / 2-methylisocitrate dehydratase: MUU74_06315. Then: Isocitrate <=> cis-Aconitate + H2O (R01900, EC 4.2.1.3). Catalysed by aconitate hydratase 2 / 2-methylisocitrate dehydratase: MUU74_06320; aconitate hydratase A / 2-methylisocitrate dehydratase: MUU74_06315. Alternatively: Citrate <=> Isocitrate (R01324, EC 4.2.1.3). Catalysed by aconitate hydratase 2 / 2-methylisocitrate dehydratase: MUU74_06320; aconitate hydratase A / 2-methylisocitrate dehydratase: MUU74_06315.
3) Isocitrate => 2-Oxoglutarate. Isocitrate + NADP+ <=> Oxalosuccinate + NADPH + H+ (R01899, EC 1.1.1.42). Catalysed by isocitrate dehydrogenase: MUU74_11730. Then: Oxalosuccinate <=> 2-Oxoglutarate + CO2 (R00268, EC 1.1.1.42). Catalysed by isocitrate dehydrogenase: MUU74_11730. Alternatively: Isocitrate + NADP+ <=> 2-Oxoglutarate + CO2 + NADPH + H+ (R00267, EC 1.1.1.42). Catalysed by isocitrate dehydrogenase: MUU74_11730.

## Leucine biosynthesis, 2-oxoisovalerate => 2-oxoisocaproate (module M00432, complete in this genome)
1) 3-Methyl-2-oxobutanoic acid + Acetyl-CoA => alpha-Isopropylmalate. alpha-Isopropylmalate + CoA <=> Acetyl-CoA + 3-Methyl-2-oxobutanoic acid + H2O (R01213, EC 2.3.3.13). Catalysed by 2-isopropylmalate synthase: MUU74_13895.
2) alpha-Isopropylmalate => (2R,3S)-3-Isopropylmalate. alpha-Isopropylmalate <=> 2-Isopropylmaleate + H2O (R03968, EC 4.2.1.33). Catalysed by 3-isopropylmalate/(R)-2-methylmalate dehydratase large subunit: leuC (MUU74_13890); 3-isopropylmalate/(R)-2-methylmalate dehydratase small subunit: leuD (MUU74_13885). Then: (2R,3S)-3-Isopropylmalate <=> 2-Isopropylmaleate + H2O (R04001, EC 4.2.1.33). Catalysed by 3-isopropylmalate/(R)-2-methylmalate dehydratase large subunit: leuC; 3-isopropylmalate/(R)-2-methylmalate dehydratase small subunit: leuD.
3) (2R,3S)-3-Isopropylmalate => 4-Methyl-2-oxopentanoate. (2R,3S)-3-Isopropylmalate + NAD+ <=> (2S)-2-Isopropyl-3-oxosuccinate + NADH + H+ (R04426, EC 1.1.1.85). Catalysed by 3-isopropylmalate dehydrogenase: leuB (MUU74_13880). Then: 4-Methyl-2-oxopentanoate + CO2 <=> (2S)-2-Isopropyl-3-oxosuccinate (R01652). Non-enzymatic.

## Ornithine biosynthesis, glutamate => ornithine (module M00028, partly present)
1) L-Glutamate => N-Acetyl-L-glutamate. Reaction R00259. No gene is listed for this step.
2) N-Acetyl-L-glutamate => N-Acetyl-L-glutamate 5-phosphate. ATP + N-Acetyl-L-glutamate <=> ADP + N-Acetyl-L-glutamate 5-phosphate (R02649, EC 2.7.2.8). Catalysed by acetylglutamate kinase: argB (MUU74_15320).
3) N-Acetyl-L-glutamate 5-phosphate => N-Acetyl-L-glutamate 5-semialdehyde. N-Acetyl-L-glutamate 5-semialdehyde + Orthophosphate + NADP+ <=> N-Acetyl-L-glutamate 5-phosphate + NADPH + H+ (R03443, EC 1.2.1.38). Catalysed by N-acetyl-gamma-glutamyl-phosphate reductase: argC (MUU74_15335).
4) N-Acetyl-L-glutamate 5-semialdehyde => N-Acetylornithine. N-Acetylornithine + 2-Oxoglutarate <=> N-Acetyl-L-glutamate 5-semialdehyde + L-Glutamate (R02283, EC 2.6.1.11). Catalysed by acetylornithine/N-succinyldiaminopimelate aminotransferase: MUU74_09025, MUU74_15330.
5) N-Acetylornithine => L-Ornithine. N-Acetylornithine + H2O <=> Acetate + L-Ornithine (R00669, EC 3.5.1.16). Catalysed by acetylornithine deacetylase: MUU74_15315.

## Isoleucine biosynthesis, pyruvate => 2-oxobutanoate (module M00535, partly present)
1) Pyruvate => (R)-2-Methylmalate. Reaction R07399. No gene is listed for this step.
2) (R)-2-Methylmalate => 2-Methylmaleate. (R)-2-Methylmalate <=> 2-Methylmaleate + H2O (R03896, EC 4.2.1.35). Catalysed by 3-isopropylmalate/(R)-2-methylmalate dehydratase large subunit: leuC; 3-isopropylmalate/(R)-2-methylmalate dehydratase small subunit: leuD.
3) 2-Methylmaleate => D-erythro-3-Methylmalate. 2-Methylmaleate + H2O <=> D-erythro-3-Methylmalate (R03898, EC 4.2.1.35). Catalysed by 3-isopropylmalate/(R)-2-methylmalate dehydratase large subunit: leuC; 3-isopropylmalate/(R)-2-methylmalate dehydratase small subunit: leuD.
4) D-erythro-3-Methylmalate => 2-Oxobutanoate. 2-Oxobutanoate + CO2 + NADH + H+ <=> D-erythro-3-Methylmalate + NAD+ (R00994, EC 1.1.1.85). Catalysed by 3-isopropylmalate dehydrogenase: leuB.

## Further reactions
- L-Aspartate => 4-Phospho-L-aspartate. ATP + L-Aspartate <=> ADP + 4-Phospho-L-aspartate (R00480, EC 2.7.2.4). Catalysed by aspartate kinase: MUU74_10280.
- 4-Phospho-L-aspartate => L-Aspartate 4-semialdehyde. L-Aspartate 4-semialdehyde + Orthophosphate + NADP+ <=> 4-Phospho-L-aspartate + NADPH + H+ (R02291, EC 1.2.1.11). Catalysed by aspartate-semialdehyde dehydrogenase: MUU74_03805.
- Links 2-Oxoglutarate + L-Phenylalanine and L-Glutamate + Phenylpyruvate. L-Phenylalanine + 2-Oxoglutarate <=> Phenylpyruvate + L-Glutamate (R00694, EC 2.6.1.1). Catalysed by aspartate aminotransferase: MUU74_08715, MUU74_13115, MUU74_14655.
- Links 2-Oxoglutarate + L-Tyrosine and L-Glutamate + 3-(4-Hydroxyphenyl)pyruvate. L-Tyrosine + 2-Oxoglutarate <=> 3-(4-Hydroxyphenyl)pyruvate + L-Glutamate (R00734, EC 2.6.1.1). Catalysed by aspartate aminotransferase: MUU74_08715, MUU74_13115, MUU74_14655.
- 2-Oxoglutarate => Succinyl-CoA. 2-Oxoglutarate + CoA + NAD+ <=> Succinyl-CoA + CO2 + NADH + H+ (R08549, EC 1.2.1.105). Catalysed by 2-oxoglutarate dehydrogenase E1 component: MUU74_12685; dihydrolipoyl dehydrogenase: lpdA (MUU74_11255), lpdA (MUU74_12500); 2-oxoglutarate dehydrogenase E2 component (dihydrolipoamide succinyltransferase): odhB (MUU74_12690), MUU74_12770.
- 2-Oxoadipate => Glutaryl-CoA. 2-Oxoadipate + CoA + NAD+ <=> Glutaryl-CoA + CO2 + NADH + H+ (R01933, EC 1.2.1.-). Catalysed by dihydrolipoyl dehydrogenase: lpdA; 2-oxoglutarate dehydrogenase E2 component (dihydrolipoamide succinyltransferase): odhB, MUU74_12770.
- Pyruvate => Acetyl-CoA. Pyruvate + CoA + NAD+ <=> Acetyl-CoA + CO2 + NADH + H+ (R00209, EC 1.2.1.104). Catalysed by pyruvate dehydrogenase E1 component subunit alpha: pdhA (MUU74_14375); pyruvate dehydrogenase E1 component subunit beta: MUU74_08985; dihydrolipoyl dehydrogenase: lpdA; pyruvate dehydrogenase E2 component (dihydrolipoyllysine-residue acetyltransferase): MUU74_14370.
- 3-Methyl-2-oxobutanoic acid => 2-Methylpropanoyl-CoA. 3-Methyl-2-oxobutanoic acid + CoA + NAD+ <=> 2-Methylpropanoyl-CoA + CO2 + NADH + H+ (R01210, EC 1.2.1.25). Catalysed by dihydrolipoyl dehydrogenase: lpdA; 2-oxoisovalerate dehydrogenase E1 component: MUU74_16590.
- 2-Oxobutanoate <=> (S)-2-Aminobutanoate. (S)-2-Aminobutanoate + 2-Oxoglutarate <=> 2-Oxobutanoate + L-Glutamate (R10991, EC 2.6.1.42). Catalysed by branched-chain amino acid aminotransferase: MUU74_14750, ilvE.
- (S)-3-Methyl-2-oxopentanoic acid => (S)-2-Methylbutanoyl-CoA. (S)-3-Methyl-2-oxopentanoic acid + CoA + NAD+ <=> (S)-2-Methylbutanoyl-CoA + CO2 + NADH + H+ (R03171, EC 1.2.1.25). Catalysed by dihydrolipoyl dehydrogenase: lpdA; 2-oxoisovalerate dehydrogenase E1 component: MUU74_16590.
- Oxaloacetate <=> L-Aspartate. L-Aspartate + 2-Oxoglutarate <=> Oxaloacetate + L-Glutamate (R00355, EC 2.6.1.1). Catalysed by aspartate aminotransferase: MUU74_08715, MUU74_13115, MUU74_14655.
- alpha-Isopropylmalate => (2R,3S)-3-Isopropylmalate. (2R,3S)-3-Isopropylmalate <=> alpha-Isopropylmalate (R10170, EC 4.2.1.33). Catalysed by 3-isopropylmalate/(R)-2-methylmalate dehydratase large subunit: leuC; 3-isopropylmalate/(R)-2-methylmalate dehydratase small subunit: leuD.
- (2R,3S)-3-Isopropylmalate => 4-Methyl-2-oxopentanoate. (2R,3S)-3-Isopropylmalate + NAD+ <=> 4-Methyl-2-oxopentanoate + CO2 + NADH + H+ (R10052, EC 1.1.1.85). Catalysed by 3-isopropylmalate dehydrogenase: leuB.
- 4-Methyl-2-oxopentanoate <=> L-Leucine. L-Leucine + 2-Oxoglutarate <=> 4-Methyl-2-oxopentanoate + L-Glutamate (R01090, EC 2.6.1.42). Catalysed by branched-chain amino acid aminotransferase: MUU74_14750, ilvE.
- 4-Methyl-2-oxopentanoate => 3-Methylbutanoyl-CoA. 4-Methyl-2-oxopentanoate + CoA + NAD+ <=> 3-Methylbutanoyl-CoA + CO2 + NADH + H+ (R01651, EC 1.2.1.25). Catalysed by dihydrolipoyl dehydrogenase: lpdA; 2-oxoisovalerate dehydrogenase E1 component: MUU74_16590.
- 2-(2'-Methylthio)ethylmalic acid <=> 3-(2'-Methylthio)ethylmalic acid (R08620, EC 4.2.1.170). Catalysed by 3-isopropylmalate/(R)-2-methylmalate dehydratase large subunit: leuC.
- Links 2-Oxo-5-methylthiopentanoic acid and Homomethionine. 2-Oxo-5-methylthiopentanoic acid + L-Amino acid <=> Homomethionine + 2-Oxo acid (R08622, EC 2.6.1.-). Catalysed by branched-chain amino acid aminotransferase: MUU74_14750, ilvE.
- 2-(3'-Methylthio)propylmalic acid <=> 3-(3'-Methylthio)propylmalic acid (R08624, EC 4.2.1.170). Catalysed by 3-isopropylmalate/(R)-2-methylmalate dehydratase large subunit: leuC.
- Links 2-Oxo-6-methylthiohexanoic acid and Dihomomethionine. 2-Oxo-6-methylthiohexanoic acid + L-Amino acid <=> Dihomomethionine + 2-Oxo acid (R08626, EC 2.6.1.-). Catalysed by branched-chain amino acid aminotransferase: MUU74_14750, ilvE.
- 2-(4'-Methylthio)butylmalic acid <=> 3-(4'-Methylthio)butylmalic acid (R08628, EC 4.2.1.170). Catalysed by 3-isopropylmalate/(R)-2-methylmalate dehydratase large subunit: leuC.
- 2-(5'-Methylthio)pentylmalic acid <=> 3-(5'-Methylthio)pentylmalic acid (R08634, EC 4.2.1.170). Catalysed by 3-isopropylmalate/(R)-2-methylmalate dehydratase large subunit: leuC.
- 2-(6'-Methylthio)hexylmalic acid <=> 3-(6'-Methylthio)hexylmalic acid (R08641, EC 4.2.1.170). Catalysed by 3-isopropylmalate/(R)-2-methylmalate dehydratase large subunit: leuC.
- 2-(7'-Methylthio)heptylmalic acid <=> 3-(7'-Methylthio)heptylmalic acid (R08645, EC 4.2.1.170). Catalysed by 3-isopropylmalate/(R)-2-methylmalate dehydratase large subunit: leuC.

## Modules complete in this genome
- Valine/isoleucine biosynthesis, pyruvate => valine / 2-oxobutanoate => isoleucine (M00019)
- Citrate cycle, first carbon oxidation, oxaloacetate => 2-oxoglutarate (M00010)
- Citrate cycle, second carbon oxidation, 2-oxoglutarate => oxaloacetate (M00011)
- Leucine biosynthesis, 2-oxoisovalerate => 2-oxoisocaproate (M00432)
- Pyruvate oxidation, pyruvate => acetyl-CoA (M00307)
